A KEGG organism pathway
Organism: Aeromonas hydrophila YL17 (Prokaryotes > Bacteria > other Gammaproteobacteria > Aeromonas)
Genes are placed on KEGG's reference pathway by orthology. The organism may not use every step.

Reaction sequence 1:
1) ADP => dADP. dADP + Thioredoxin disulfide + H2O <=> Thioredoxin + ADP (R02017, EC 1.17.4.1). Catalysed by ribonucleoside-diphosphate reductase alpha chain: AI20_08690, AI20_14890; ribonucleoside-diphosphate reductase beta chain: AI20_08695.
2) dADP <=> dATP. ATP + dADP <=> ADP + dATP (R01137, EC 2.7.4.6). Catalysed by nucleoside-diphosphate kinase: AI20_10275.
3) New starting compound: GDP => dGDP. dGDP + Thioredoxin disulfide + H2O <=> GDP + Thioredoxin (R02019, EC 1.17.4.1). Catalysed by ribonucleoside-diphosphate reductase alpha chain: AI20_08690, AI20_14890; ribonucleoside-diphosphate reductase beta chain: AI20_08695.
4) dGDP <=> dGTP. ATP + dGDP <=> ADP + dGTP (R01857, EC 2.7.4.6). Catalysed by nucleoside-diphosphate kinase: AI20_10275.
5) New starting compound: CDP => dCDP. dCDP + Thioredoxin disulfide + H2O <=> Thioredoxin + CDP (R02024, EC 1.17.4.1). Catalysed by ribonucleoside-diphosphate reductase alpha chain: AI20_08690, AI20_14890; ribonucleoside-diphosphate reductase beta chain: AI20_08695.
6) dCDP <=> dCTP. ATP + dCDP <=> ADP + dCTP (R02326, EC 2.7.4.6). Catalysed by nucleoside-diphosphate kinase: AI20_10275.
7) New starting compound: UDP <=> dUDP. dUDP + Thioredoxin disulfide + H2O <=> Thioredoxin + UDP (R02018, EC 1.17.4.1). Catalysed by ribonucleoside-diphosphate reductase alpha chain: AI20_08690, AI20_14890; ribonucleoside-diphosphate reductase beta chain: AI20_08695.
8) dUDP <=> dUTP. ATP + dUDP <=> ADP + dUTP (R02331, EC 2.7.4.6). Catalysed by nucleoside-diphosphate kinase: AI20_10275.

Reaction sequence 2:
1) UDP <=> dUDP. Reaction R02018 (AI20_08690, AI20_14890, AI20_08695), as in step 7 of reaction sequence 1.
2) dUDP <=> dUTP. Reaction R02331 (AI20_10275), as in step 8 of reaction sequence 1.
3) dUTP => dUMP. dUTP + H2O <=> dUMP + Diphosphate (R02100, EC 3.6.1.23). Catalysed by dUTP diphosphatase: AI20_18715.
4) dUMP => dTMP. dUMP + 5,10-Methylenetetrahydrofolate <=> Dihydrofolate + dTMP (R02101, EC 2.1.1.45). Catalysed by thymidylate synthase: AI20_15960.
5) dTMP => dTDP. ATP + dTMP <=> ADP + dTDP (R02094, EC 2.7.4.9). Catalysed by dTMP kinase: AI20_08295.
6) dTDP <=> dTTP. ATP + dTDP <=> ADP + dTTP (R02093, EC 2.7.4.6). Catalysed by nucleoside-diphosphate kinase: AI20_10275.

Reaction sequence 3:
1) IMP => Xanthosine 5'-phosphate. IMP + NAD+ + H2O <=> Xanthosine 5'-phosphate + NADH + H+ (R01130, EC 1.1.1.205). Catalysed by IMP dehydrogenase: AI20_07175.
2) Xanthosine 5'-phosphate => GMP. ATP + Xanthosine 5'-phosphate + Ammonia <=> AMP + Diphosphate + GMP (R01230, EC 6.3.5.2). Catalysed by GMP synthase (glutamine-hydrolysing): guaA (AI20_07180). Alternatively: ATP + Xanthosine 5'-phosphate + L-Glutamine + H2O <=> AMP + Diphosphate + GMP + L-Glutamate (R01231, EC 6.3.5.2). Catalysed by GMP synthase (glutamine-hydrolysing): guaA.
3) GMP <=> GDP. ATP + GMP <=> ADP + GDP (R00332, EC 2.7.4.8). Catalysed by guanylate kinase: AI20_19560.
4) GDP <=> GTP. ATP + GDP <=> ADP + GTP (R00330, EC 2.7.4.6). Catalysed by nucleoside-diphosphate kinase: AI20_10275.

Reaction sequence 4:
1) UMP <=> UDP. ATP + UMP <=> ADP + UDP (R00158, EC 2.7.4.22). Catalysed by uridylate kinase: AI20_13335.
2) UDP <=> UTP. ATP + UDP <=> ADP + UTP (R00156, EC 2.7.4.6). Catalysed by nucleoside-diphosphate kinase: AI20_10275.
3) UTP => CTP. ATP + UTP + Ammonia <=> ADP + Orthophosphate + CTP (R00571, EC 6.3.4.2). Catalysed by CTP synthase: pyrG (AI20_15145). Alternatively: ATP + UTP + L-Glutamine + H2O <=> ADP + Orthophosphate + CTP + L-Glutamate (R00573, EC 6.3.4.2). Catalysed by CTP synthase: pyrG.
4) CTP <=> CDP. ATP + CDP <=> ADP + CTP (R00570, EC 2.7.4.6). Catalysed by nucleoside-diphosphate kinase: AI20_10275.

Reaction sequence 5 (genes listed for only part of it):
1) AMP => IMP. Reaction R00181. No gene is listed for this step.
2) IMP => Inosine. IMP + H2O <=> Inosine + Orthophosphate (R01126, EC 3.1.3.5, 3.1.3.-). Catalysed by 5'-nucleotidase: AI20_03600, AI20_09595; 5'-nucleotidase: AI20_06180; 5'/3'-nucleotidase: AI20_15115; 5'-nucleotidase / UDP-sugar diphosphatase: AI20_14225; GMP/IMP 5'-nucleotidase: AI20_16455.
3) From the substrate of step 1: AMP => Adenosine. AMP + H2O <=> Adenosine + Orthophosphate (R00183, EC 3.1.3.5). Catalysed by 5'-nucleotidase: AI20_03600, AI20_09595; 5'-nucleotidase: AI20_06180; 5'/3'-nucleotidase: AI20_15115; 5'-nucleotidase / UDP-sugar diphosphatase: AI20_14225.
4) Adenosine => Inosine. Adenosine + H2O <=> Inosine + Ammonia (R01560, EC 3.5.4.4). Catalysed by adenosine deaminase: AI20_18105; purine-nucleoside/S-methyl-5'-thioadenosine phosphorylase / adenosine deaminase: AI20_20680.
5) Inosine <=> Hypoxanthine. Inosine + Orthophosphate <=> Hypoxanthine + alpha-D-Ribose 1-phosphate (R01863, EC 2.4.2.1). Catalysed by purine-nucleoside phosphorylase: deoD (AI20_00930), deoD (AI20_04350); purine-nucleoside/S-methyl-5'-thioadenosine phosphorylase / adenosine deaminase: AI20_20680; purine/pyrimidine-nucleoside phosphorylase: AI20_07730.
6) Hypoxanthine => Xanthine. Hypoxanthine + NAD+ + H2O <=> Xanthine + NADH + H+ (R01768, EC 1.17.1.4). Catalysed by xanthine dehydrogenase molybdenum-binding subunit: AI20_07920; xanthine dehydrogenase FAD-binding subunit: AI20_07925; xanthine dehydrogenase iron-sulfur-binding subunit: AI20_07930.
7) Xanthine => Urate. Xanthine + NAD+ + H2O <=> Urate + NADH + H+ (R02103, EC 1.17.1.4). Catalysed by xanthine dehydrogenase molybdenum-binding subunit: AI20_07920; xanthine dehydrogenase FAD-binding subunit: AI20_07925; xanthine dehydrogenase iron-sulfur-binding subunit: AI20_07930.

Reaction sequence 6:
1) IMP => N6-(1,2-Dicarboxyethyl)-AMP. GTP + IMP + L-Aspartate <=> GDP + Orthophosphate + N6-(1,2-Dicarboxyethyl)-AMP (R01135, EC 6.3.4.4). Catalysed by adenylosuccinate synthase: AI20_03810.
2) N6-(1,2-Dicarboxyethyl)-AMP => AMP. N6-(1,2-Dicarboxyethyl)-AMP <=> Fumarate + AMP (R01083, EC 4.3.2.2). Catalysed by adenylosuccinate lyase: AI20_12065.
3) AMP <=> ADP. ATP + AMP <=> 2 ADP (R00127, EC 2.7.4.3). Catalysed by adenylate kinase: AI20_06965.
4) ADP <=> ATP. ATP + NDP <=> ADP + Nucleoside triphosphate (R00331, EC 2.7.4.6). Catalysed by nucleoside-diphosphate kinase: AI20_10275.

Reaction sequence 7:
1) GMP => Guanosine. GMP + H2O <=> Guanosine + Orthophosphate (R01227, EC 3.1.3.5, 3.1.3.-). Catalysed by 5'-nucleotidase: AI20_03600, AI20_09595; 5'-nucleotidase: AI20_06180; 5'/3'-nucleotidase: AI20_15115; 5'-nucleotidase / UDP-sugar diphosphatase: AI20_14225; GMP/IMP 5'-nucleotidase: AI20_16455.
2) Guanosine <=> Guanine. Guanosine + Orthophosphate <=> Guanine + alpha-D-Ribose 1-phosphate (R02147, EC 2.4.2.1). Catalysed by purine-nucleoside phosphorylase: deoD; purine-nucleoside/S-methyl-5'-thioadenosine phosphorylase / adenosine deaminase: AI20_20680; purine/pyrimidine-nucleoside phosphorylase: AI20_07730.
3) Guanine => Xanthine. Guanine + H2O <=> Xanthine + Ammonia (R01676, EC 3.5.4.3). Catalysed by guanine deaminase: AI20_07910, AI20_10995.
4) Xanthine => Urate. Reaction R02103 (AI20_07920, AI20_07925, AI20_07930), as in step 7 of reaction sequence 5.

Further reactions:
AMP => Adenine. AMP + H2O <=> Adenine + D-Ribose 5-phosphate (R00182, EC 3.2.2.4). Catalysed by pyrimidine/purine-5'-nucleotide nucleosidase: AI20_13445.
Adenine <=> AMP. AMP + Diphosphate <=> Adenine + 5-Phospho-alpha-D-ribose 1-diphosphate (R00190, EC 2.4.2.7). Catalysed by adenine phosphoribosyltransferase: AI20_08080.
Adenine => Hypoxanthine. Adenine + H2O <=> Hypoxanthine + Ammonia (R01244, EC 3.5.4.2). Catalysed by adenine deaminase: AI20_06185.
Hypoxanthine => IMP. IMP + Diphosphate <=> Hypoxanthine + 5-Phospho-alpha-D-ribose 1-diphosphate (R01132, EC 2.4.2.8). Catalysed by hypoxanthine phosphoribosyltransferase: AI20_01625.
GMP => IMP. IMP + Ammonia + NADP+ <=> GMP + NADPH + H+ (R01134, EC 1.7.1.7). Catalysed by GMP reductase: AI20_03215.
dGTP => Deoxyguanosine. dGTP + H2O <=> Deoxyguanosine + Triphosphate (R01856, EC 3.1.5.1). Catalysed by dGTPase: AI20_14720.
dGMP => Deoxyguanosine. dGMP + H2O <=> Deoxyguanosine + Orthophosphate (R01968, EC 3.1.3.5, 3.1.3.89). Catalysed by 5'-nucleotidase: AI20_03600, AI20_09595; 5'-nucleotidase: AI20_06180; 5'/3'-nucleotidase: AI20_15115; 5'-deoxynucleotidase: AI20_07270; 5'-nucleotidase / UDP-sugar diphosphatase: AI20_14225.
Deoxyguanosine <=> Guanine. Deoxyguanosine + Orthophosphate <=> Guanine + 2-Deoxy-D-ribose 1-phosphate (R01969, EC 2.4.2.1). Catalysed by purine-nucleoside phosphorylase: deoD.
Guanine => GMP. GMP + Diphosphate <=> Guanine + 5-Phospho-alpha-D-ribose 1-diphosphate (R01229, EC 2.4.2.22, 2.4.2.8). Catalysed by hypoxanthine phosphoribosyltransferase: AI20_01625; xanthine phosphoribosyltransferase: AI20_02240.
dGMP <=> dGDP. ATP + dGMP <=> ADP + dGDP (R02090, EC 2.7.4.8). Catalysed by guanylate kinase: AI20_19560.
CMP => Cytosine. CMP + H2O <=> Cytosine + D-Ribose 5-phosphate (R00510, EC 3.2.2.10). Catalysed by pyrimidine/purine-5'-nucleotide nucleosidase: AI20_13445.
Cytosine => Uracil. Cytosine + H2O <=> Uracil + Ammonia (R00974, EC 3.5.4.1). Catalysed by cytosine/creatinine deaminase: AI20_19130.
Uracil => UMP. UMP + Diphosphate <=> Uracil + 5-Phospho-alpha-D-ribose 1-diphosphate (R00966, EC 2.4.2.9). Catalysed by uracil phosphoribosyltransferase: upp (AI20_05240).
UMP => Uridine. UMP + H2O <=> Uridine + Orthophosphate (R00963, EC 3.1.3.5, 3.1.3.-). Catalysed by 5'-nucleotidase: AI20_03600, AI20_09595; 5'-nucleotidase: AI20_06180; 5'/3'-nucleotidase: AI20_15115; pyrimidine 5'-nucleotidase: AI20_08915; 5'-nucleotidase / UDP-sugar diphosphatase: AI20_14225.
Uridine => UMP. ATP + Uridine <=> ADP + UMP (R00964, EC 2.7.1.48). Catalysed by uridine kinase: AI20_08205.
UMP => Uracil. UMP + H2O <=> Uracil + D-Ribose 5-phosphate (R12955, EC 3.2.2.10). Catalysed by pyrimidine/purine-5'-nucleotide nucleosidase: AI20_13445.
Uridine => UMP. GTP + Uridine <=> GDP + UMP (R00968, EC 2.7.1.48). Catalysed by uridine kinase: AI20_08205.
Uridine => Uracil. Uridine + H2O <=> Uracil + D-Ribose (R01080, EC 3.2.2.3, 3.2.2.8). Catalysed by pyrimidine-specific ribonucleoside hydrolase: AI20_11860.
Uridine <=> Uracil. Uridine + Orthophosphate <=> Uracil + alpha-D-Ribose 1-phosphate (R01876, EC 2.4.2.2, 2.4.2.3). Catalysed by uridine phosphorylase: AI20_03535, AI20_11870; purine/pyrimidine-nucleoside phosphorylase: AI20_07730.
CMP => Cytidine. CMP + H2O <=> Cytidine + Orthophosphate (R00511, EC 3.1.3.5, 3.1.3.-). Catalysed by 5'-nucleotidase: AI20_03600, AI20_09595; 5'-nucleotidase: AI20_06180; 5'/3'-nucleotidase: AI20_15115; pyrimidine 5'-nucleotidase: AI20_08915; 5'-nucleotidase / UDP-sugar diphosphatase: AI20_14225.
Cytidine => CMP. ATP + Cytidine <=> ADP + CMP (R00513, EC 2.7.1.48). Catalysed by uridine kinase: AI20_08205.
CMP <=> CDP. ATP + CMP <=> ADP + CDP (R00512, EC 2.7.4.25). Catalysed by CMP/dCMP kinase: AI20_10005.
Cytidine => CMP. GTP + Cytidine <=> GDP + CMP (R00517, EC 2.7.1.48). Catalysed by uridine kinase: AI20_08205.
Cytidine => Uridine. Cytidine + H2O <=> Uridine + Ammonia (R01878, EC 3.5.4.5). Catalysed by cytidine deaminase: AI20_09665.
Cytidine => Cytosine. Cytidine + H2O <=> Cytosine + D-Ribose (R02137, EC 3.2.2.8). Catalysed by pyrimidine-specific ribonucleoside hydrolase: AI20_11860.
Cytidine <=> Cytosine. Cytidine + Orthophosphate <=> Cytosine + alpha-D-Ribose 1-phosphate (R02296, EC 2.4.2.2). Catalysed by purine/pyrimidine-nucleoside phosphorylase: AI20_07730.
dUMP => dUDP. ATP + dUMP <=> ADP + dUDP (R02098, EC 2.7.4.9). Catalysed by dTMP kinase: AI20_08295.
dUMP => Deoxyuridine. dUMP + H2O <=> Deoxyuridine + Orthophosphate (R02102, EC 3.1.3.5, 3.1.3.89, 3.1.3.-). Catalysed by 5'-nucleotidase: AI20_03600, AI20_09595; 5'-nucleotidase: AI20_06180; 5'/3'-nucleotidase: AI20_15115; 5'-deoxynucleotidase: AI20_07270; pyrimidine 5'-nucleotidase: AI20_08915; 5'-nucleotidase / UDP-sugar diphosphatase: AI20_14225.
Deoxyuridine => dUMP. ATP + Deoxyuridine <=> ADP + dUMP (R02099, EC 2.7.1.21). Catalysed by thymidine kinase: AI20_09935.
dCMP => Deoxycytidine. dCMP + H2O <=> Deoxycytidine + Orthophosphate (R01664, EC 3.1.3.5, 3.1.3.89, 3.1.3.-). Catalysed by 5'-nucleotidase: AI20_03600, AI20_09595; 5'-nucleotidase: AI20_06180; 5'/3'-nucleotidase: AI20_15115; 5'-deoxynucleotidase: AI20_07270; pyrimidine 5'-nucleotidase: AI20_08915; 5'-nucleotidase / UDP-sugar diphosphatase: AI20_14225.
dCMP <=> dCDP. ATP + dCMP <=> ADP + dCDP (R01665, EC 2.7.4.25). Catalysed by CMP/dCMP kinase: AI20_10005.
Deoxycytidine => Deoxyuridine. Deoxycytidine + H2O <=> Deoxyuridine + Ammonia (R02485, EC 3.5.4.5). Catalysed by cytidine deaminase: AI20_09665.
dCTP => dUTP. dCTP + H2O <=> dUTP + Ammonia (R02325, EC 3.5.4.13). Catalysed by dCTP deaminase: AI20_08210.
dTMP => Thymidine. dTMP + H2O <=> Thymidine + Orthophosphate (R01569, EC 3.1.3.5, 3.1.3.89, 3.1.3.-). Catalysed by 5'-nucleotidase: AI20_03600, AI20_09595; 5'-nucleotidase: AI20_06180; 5'/3'-nucleotidase: AI20_15115; 5'-deoxynucleotidase: AI20_07270; pyrimidine 5'-nucleotidase: AI20_08915; 5'-nucleotidase / UDP-sugar diphosphatase: AI20_14225.
Thymidine => dTMP. ATP + Thymidine <=> ADP + dTMP (R01567, EC 2.7.1.21). Catalysed by thymidine kinase: AI20_09935.
dTMP => Thymine. dTMP + H2O <=> Thymine + 2-Deoxy-D-ribose 1-phosphate (R12956, EC 3.2.2.10). Catalysed by pyrimidine/purine-5'-nucleotide nucleosidase: AI20_13445.
Thymidine <=> Thymine. Thymidine + Orthophosphate <=> Thymine + 2-Deoxy-D-ribose 1-phosphate (R01570, EC 2.4.2.2, 2.4.2.4). Catalysed by thymidine phosphorylase: AI20_00920; purine/pyrimidine-nucleoside phosphorylase: AI20_07730.
dTTP => dTMP. dTTP + H2O <=> dTMP + Diphosphate (R11323, EC 3.6.1.9, 3.6.1.-). Catalysed by nucleoside triphosphate diphosphatase: mazG (AI20_15150); nucleoside triphosphate pyrophosphatase: AI20_17415.
Inosine <=> IMP. ATP + Inosine <=> ADP + IMP (R01131, EC 2.7.1.73). Catalysed by inosine kinase: AI20_06980.
Adenosine <=> Adenine. Adenosine + Orthophosphate <=> Adenine + alpha-D-Ribose 1-phosphate (R01561, EC 2.4.2.1). Catalysed by purine-nucleoside phosphorylase: deoD; purine-nucleoside/S-methyl-5'-thioadenosine phosphorylase / adenosine deaminase: AI20_20680; purine/pyrimidine-nucleoside phosphorylase: AI20_07730.
Xanthine => Xanthosine 5'-phosphate. Xanthosine 5'-phosphate + Diphosphate <=> Xanthine + 5-Phospho-alpha-D-ribose 1-diphosphate (R02142, EC 2.4.2.22, 2.4.2.8). Catalysed by hypoxanthine phosphoribosyltransferase: AI20_01625; xanthine phosphoribosyltransferase: AI20_02240.
Xanthosine 5'-phosphate => Xanthosine. Xanthosine 5'-phosphate + H2O <=> Xanthosine + Orthophosphate (R02719, EC 3.1.3.5). Catalysed by 5'-nucleotidase: AI20_03600, AI20_09595; 5'-nucleotidase: AI20_06180; 5'/3'-nucleotidase: AI20_15115; 5'-nucleotidase / UDP-sugar diphosphatase: AI20_14225.
Xanthosine <=> Xanthine. Xanthosine + Orthophosphate <=> Xanthine + alpha-D-Ribose 1-phosphate (R02297, EC 2.4.2.1). Catalysed by purine-nucleoside phosphorylase: deoD; purine/pyrimidine-nucleoside phosphorylase: AI20_07730.
ATP => AMP. ATP + H2O <=> AMP + Diphosphate (R00087, EC 3.6.1.9). Catalysed by nucleoside triphosphate diphosphatase: mazG.
ATP => dATP. ATP + Formate <=> dATP + CO2 + H2O (R11634, EC 1.1.98.6). Catalysed by ribonucleoside-triphosphate reductase (formate): AI20_13080.
GTP => GMP. GTP + H2O <=> GMP + Diphosphate (R00426, EC 3.6.1.9). Catalysed by nucleoside triphosphate diphosphatase: mazG.
GTP => dGTP. GTP + Formate <=> dGTP + CO2 + H2O (R11633, EC 1.1.98.6). Catalysed by ribonucleoside-triphosphate reductase (formate): AI20_13080.
UTP => UMP. UTP + H2O <=> UMP + Diphosphate (R00662, EC 3.6.1.9, 3.6.1.-). Catalysed by nucleoside triphosphate diphosphatase: mazG; nucleoside triphosphate pyrophosphatase: AI20_17415; UTP pyrophosphatase: AI20_09605.
UTP => dUTP. UTP + Formate <=> dUTP + CO2 + H2O (R11635, EC 1.1.98.6). Catalysed by ribonucleoside-triphosphate reductase (formate): AI20_13080.
CTP => CMP. CTP + H2O <=> CMP + Diphosphate (R00515, EC 3.6.1.9, 3.6.1.-). Catalysed by nucleoside triphosphate diphosphatase: mazG; nucleoside triphosphate pyrophosphatase: AI20_17415.
CTP => dCTP. CTP + Formate <=> dCTP + CO2 + H2O (R11636, EC 1.1.98.6). Catalysed by ribonucleoside-triphosphate reductase (formate): AI20_13080.
Guanosine <=> GMP. ATP + Guanosine <=> ADP + GMP (R01228, EC 2.7.1.73). Catalysed by inosine kinase: AI20_06980.
XTP => Xanthosine 5'-phosphate. XTP + H2O <=> Xanthosine 5'-phosphate + Diphosphate (R02720, EC 3.6.1.66). Catalysed by XTP/dITP diphosphohydrolase: AI20_15020.
dIDP <=> dITP. ATP + dIDP <=> ADP + dITP (R03530, EC 2.7.4.6). Catalysed by nucleoside-diphosphate kinase: AI20_10275.
dITP => 2'-Deoxyinosine 5'-phosphate. dITP + H2O <=> 2'-Deoxyinosine 5'-phosphate + Diphosphate (R03531, EC 3.6.1.66). Catalysed by XTP/dITP diphosphohydrolase: AI20_15020.
2'-Deoxyinosine 5'-phosphate => Deoxyinosine. 2'-Deoxyinosine 5'-phosphate + H2O <=> Deoxyinosine + Orthophosphate (R12958, EC 3.1.3.5, 3.1.3.89). Catalysed by 5'-nucleotidase: AI20_03600, AI20_09595; 5'-nucleotidase: AI20_06180; 5'/3'-nucleotidase: AI20_15115; 5'-deoxynucleotidase: AI20_07270; 5'-nucleotidase / UDP-sugar diphosphatase: AI20_14225.
Deoxyinosine <=> Hypoxanthine. Deoxyinosine + Orthophosphate <=> Hypoxanthine + 2-Deoxy-D-ribose 1-phosphate (R02748, EC 2.4.2.1). Catalysed by purine-nucleoside phosphorylase: deoD.
IDP <=> ITP. ATP + IDP <=> ADP + ITP (R00722, EC 2.7.4.6). Catalysed by nucleoside-diphosphate kinase: AI20_10275.
dAMP <=> dADP. ATP + dAMP <=> ADP + dADP (R01547, EC 2.7.4.3). Catalysed by adenylate kinase: AI20_06965.
dAMP => Deoxyadenosine. dAMP + H2O <=> Deoxyadenosine + Orthophosphate (R02088, EC 3.1.3.5, 3.1.3.89). Catalysed by 5'-nucleotidase: AI20_03600, AI20_09595; 5'-nucleotidase: AI20_06180; 5'/3'-nucleotidase: AI20_15115; 5'-deoxynucleotidase: AI20_07270; 5'-nucleotidase / UDP-sugar diphosphatase: AI20_14225.
Deoxyadenosine => Deoxyinosine. Deoxyadenosine + H2O <=> Deoxyinosine + Ammonia (R02556, EC 3.5.4.4). Catalysed by adenosine deaminase: AI20_18105.
Deoxyadenosine <=> Adenine. Deoxyadenosine + Orthophosphate <=> Adenine + 2-Deoxy-D-ribose 1-phosphate (R02557, EC 2.4.2.1). Catalysed by purine-nucleoside phosphorylase: deoD.

This pathway is Nucleotide metabolism - Aeromonas hydrophila YL17.
KEGG pathway ahd01232
Class: Pathway map

Modules complete in this genome:
Adenine ribonucleotide biosynthesis, IMP => ADP,ATP (M00049)
Guanine ribonucleotide biosynthesis, IMP => GDP,GTP (M00050)
Pyrimidine ribonucleotide biosynthesis, UMP => UDP/UTP,CDP/CTP (M00052)
Deoxyribonucleotide biosynthesis, ADP/GDP/CDP/UDP => dATP/dGTP/dCTP/dUTP (M00053)
Pyrimidine deoxyribonucleotide biosynthesis, UDP => dTTP (M00938)
Guanine ribonucleotide degradation, GMP => Urate (M00959)
Adenine ribonucleotide degradation, AMP => Urate (M00958)
